A KEGG organism pathway
Organism: Domibacillus sp. DTU_2020_1001157_1_SI_ALB_TIR_016 (Prokaryotes > Bacteria > Bacilli > Domibacillus)
Genes are placed on KEGG's reference pathway by orthology. The organism may not use every step.

[Reaction sequence 1]
1. Acetyl-[acyl-carrier protein] + Malonyl-[acyl-carrier protein] => Acetoacetyl-[acp]. Acetyl-[acyl-carrier protein] + Malonyl-[acyl-carrier protein] <=> Acetoacetyl-[acp] + CO2 + Acyl-carrier protein (R04355, EC 2.3.1.179). Catalysed by 3-oxoacyl-[acyl-carrier-protein] synthase II: fabF (RRU94_17135), RRU94_18405, fabF (RRU94_21385).
2. Acetoacetyl-[acp] => (3R)-3-Hydroxybutanoyl-[acyl-carrier protein]. (3R)-3-Hydroxybutanoyl-[acyl-carrier protein] + NADP+ <=> Acetoacetyl-[acp] + NADPH + H+ (R04533, EC 1.1.1.100). Catalysed by 3-oxoacyl-[acyl-carrier protein] reductase: RRU94_00340, RRU94_02000, RRU94_02665, RRU94_09435, RRU94_09440, RRU94_15590, RRU94_19305, fabG (RRU94_19780).
3. (3R)-3-Hydroxybutanoyl-[acyl-carrier protein] => But-2-enoyl-[acyl-carrier protein]. (3R)-3-Hydroxybutanoyl-[acyl-carrier protein] <=> But-2-enoyl-[acyl-carrier protein] + H2O (R04428, EC 4.2.1.59). Catalysed by 3-hydroxyacyl-[acyl-carrier-protein] dehydratase: fabZ (RRU94_10000).
4. But-2-enoyl-[acyl-carrier protein] => Butyryl-[acp]. Butyryl-[acp] + NAD+ <=> But-2-enoyl-[acyl-carrier protein] + NADH + H+ (R04429, EC 1.3.1.9). Catalysed by enoyl-[acyl-carrier protein] reductase I: fabI (RRU94_05595), fabI (RRU94_21265). Alternatively: Butyryl-[acp] + NADP+ <=> But-2-enoyl-[acyl-carrier protein] + NADPH + H+ (R04430, EC 1.3.1.10, 1.3.1.104). Catalysed by enoyl-[acyl-carrier protein] reductase I: fabI; enoyl-[acyl-carrier protein] reductase III: fabL (RRU94_21925).
5. Butyryl-[acp] + Malonyl-[acyl-carrier protein] => 3-Oxohexanoyl-[acp]. Butyryl-[acp] + Malonyl-[acyl-carrier protein] <=> 3-Oxohexanoyl-[acp] + CO2 + Acyl-carrier protein (R04952, EC 2.3.1.179). Catalysed by 3-oxoacyl-[acyl-carrier-protein] synthase II: fabF, RRU94_18405.
6. 3-Oxohexanoyl-[acp] => (3R)-3-Hydroxyhexanoyl-[acyl-carrier protein]. (3R)-3-Hydroxyhexanoyl-[acyl-carrier protein] + NADP+ <=> 3-Oxohexanoyl-[acp] + NADPH + H+ (R04953, EC 1.1.1.100). Catalysed by 3-oxoacyl-[acyl-carrier protein] reductase: RRU94_00340, RRU94_02000, RRU94_02665, RRU94_09435, RRU94_09440, RRU94_15590, RRU94_19305, fabG.
7. (3R)-3-Hydroxyhexanoyl-[acyl-carrier protein] => trans-Hex-2-enoyl-[acp]. (3R)-3-Hydroxyhexanoyl-[acyl-carrier protein] <=> trans-Hex-2-enoyl-[acp] + H2O (R04954, EC 4.2.1.59). Catalysed by 3-hydroxyacyl-[acyl-carrier-protein] dehydratase: fabZ.
8. trans-Hex-2-enoyl-[acp] => Hexanoyl-[acp]. Hexanoyl-[acp] + NAD+ <=> trans-Hex-2-enoyl-[acp] + NADH + H+ (R04955, EC 1.3.1.9). Catalysed by enoyl-[acyl-carrier protein] reductase I: fabI. Alternatively: Hexanoyl-[acp] + NADP+ <=> trans-Hex-2-enoyl-[acp] + NADPH + H+ (R04956, EC 1.3.1.10, 1.3.1.104). Catalysed by enoyl-[acyl-carrier protein] reductase I: fabI; enoyl-[acyl-carrier protein] reductase III: fabL.
9. Hexanoyl-[acp] + Malonyl-[acyl-carrier protein] => 3-Oxooctanoyl-[acp]. Hexanoyl-[acp] + Malonyl-[acyl-carrier protein] <=> 3-Oxooctanoyl-[acp] + CO2 + Acyl-carrier protein (R04957, EC 2.3.1.179). Catalysed by 3-oxoacyl-[acyl-carrier-protein] synthase II: fabF, RRU94_18405.
10. 3-Oxooctanoyl-[acp] => (3R)-3-Hydroxyoctanoyl-[acyl-carrier protein]. (3R)-3-Hydroxyoctanoyl-[acyl-carrier protein] + NADP+ <=> 3-Oxooctanoyl-[acp] + NADPH + H+ (R04536, EC 1.1.1.100). Catalysed by 3-oxoacyl-[acyl-carrier protein] reductase: RRU94_00340, RRU94_02000, RRU94_02665, RRU94_09435, RRU94_09440, RRU94_15590, RRU94_19305, fabG.
11. (3R)-3-Hydroxyoctanoyl-[acyl-carrier protein] => trans-Oct-2-enoyl-[acp]. (3R)-3-Hydroxyoctanoyl-[acyl-carrier protein] <=> trans-Oct-2-enoyl-[acp] + H2O (R04537, EC 4.2.1.59). Catalysed by 3-hydroxyacyl-[acyl-carrier-protein] dehydratase: fabZ.
12. trans-Oct-2-enoyl-[acp] => Octanoyl-[acp]. Octanoyl-[acp] + NAD+ <=> trans-Oct-2-enoyl-[acp] + NADH + H+ (R04958, EC 1.3.1.9). Catalysed by enoyl-[acyl-carrier protein] reductase I: fabI. Alternatively: Octanoyl-[acp] + NADP+ <=> trans-Oct-2-enoyl-[acp] + NADPH + H+ (R04959, EC 1.3.1.10, 1.3.1.104). Catalysed by enoyl-[acyl-carrier protein] reductase I: fabI; enoyl-[acyl-carrier protein] reductase III: fabL.
13. Octanoyl-[acp] + Malonyl-[acyl-carrier protein] => 3-Oxodecanoyl-[acp]. Octanoyl-[acp] + Malonyl-[acyl-carrier protein] <=> 3-Oxodecanoyl-[acp] + CO2 + Acyl-carrier protein (R04960, EC 2.3.1.179). Catalysed by 3-oxoacyl-[acyl-carrier-protein] synthase II: fabF, RRU94_18405.
14. 3-Oxodecanoyl-[acp] => (3R)-3-Hydroxydecanoyl-[acyl-carrier protein]. (3R)-3-Hydroxydecanoyl-[acyl-carrier protein] + NADP+ <=> 3-Oxodecanoyl-[acp] + NADPH (R04534, EC 1.1.1.100). Catalysed by 3-oxoacyl-[acyl-carrier protein] reductase: RRU94_00340, RRU94_02000, RRU94_02665, RRU94_09435, RRU94_09440, RRU94_15590, RRU94_19305, fabG.
15. (3R)-3-Hydroxydecanoyl-[acyl-carrier protein] => trans-Dec-2-enoyl-[acp]. (3R)-3-Hydroxydecanoyl-[acyl-carrier protein] <=> trans-Dec-2-enoyl-[acp] + H2O (R04535, EC 4.2.1.59). Catalysed by 3-hydroxyacyl-[acyl-carrier-protein] dehydratase: fabZ.
16. trans-Dec-2-enoyl-[acp] => Decanoyl-[acp]. Decanoyl-[acp] + NAD+ <=> trans-Dec-2-enoyl-[acp] + NADH + H+ (R04961, EC 1.3.1.9). Catalysed by enoyl-[acyl-carrier protein] reductase I: fabI. Alternatively: Decanoyl-[acp] + NADP+ <=> trans-Dec-2-enoyl-[acp] + NADPH + H+ (R04962, EC 1.3.1.10, 1.3.1.104). Catalysed by enoyl-[acyl-carrier protein] reductase I: fabI; enoyl-[acyl-carrier protein] reductase III: fabL.
17. Decanoyl-[acp] + Malonyl-[acyl-carrier protein] => 3-Oxododecanoyl-[acp]. Decanoyl-[acp] + Malonyl-[acyl-carrier protein] <=> 3-Oxododecanoyl-[acp] + CO2 + Acyl-carrier protein (R04963, EC 2.3.1.179). Catalysed by 3-oxoacyl-[acyl-carrier-protein] synthase II: fabF, RRU94_18405.
18. 3-Oxododecanoyl-[acp] => (3R)-3-Hydroxydodecanoyl-[acyl-carrier protein]. (3R)-3-Hydroxydodecanoyl-[acyl-carrier protein] + NADP+ <=> 3-Oxododecanoyl-[acp] + NADPH + H+ (R04964, EC 1.1.1.100). Catalysed by 3-oxoacyl-[acyl-carrier protein] reductase: RRU94_00340, RRU94_02000, RRU94_02665, RRU94_09435, RRU94_09440, RRU94_15590, RRU94_19305, fabG.
19. (3R)-3-Hydroxydodecanoyl-[acyl-carrier protein] => trans-Dodec-2-enoyl-[acp]. (3R)-3-Hydroxydodecanoyl-[acyl-carrier protein] <=> trans-Dodec-2-enoyl-[acp] + H2O (R04965, EC 4.2.1.59). Catalysed by 3-hydroxyacyl-[acyl-carrier-protein] dehydratase: fabZ.
20. trans-Dodec-2-enoyl-[acp] => Dodecanoyl-[acyl-carrier protein]. Dodecanoyl-[acyl-carrier protein] + NAD+ <=> trans-Dodec-2-enoyl-[acp] + NADH + H+ (R04724, EC 1.3.1.9). Catalysed by enoyl-[acyl-carrier protein] reductase I: fabI. Alternatively: Dodecanoyl-[acyl-carrier protein] + NADP+ <=> trans-Dodec-2-enoyl-[acp] + NADPH + H+ (R04725, EC 1.3.1.10, 1.3.1.104). Catalysed by enoyl-[acyl-carrier protein] reductase I: fabI; enoyl-[acyl-carrier protein] reductase III: fabL.
21. Dodecanoyl-[acyl-carrier protein] + Malonyl-[acyl-carrier protein] => 3-Oxotetradecanoyl-[acp]. Dodecanoyl-[acyl-carrier protein] + Malonyl-[acyl-carrier protein] <=> 3-Oxotetradecanoyl-[acp] + CO2 + Acyl-carrier protein (R04726, EC 2.3.1.179). Catalysed by 3-oxoacyl-[acyl-carrier-protein] synthase II: fabF, RRU94_18405.
22. 3-Oxotetradecanoyl-[acp] => (3R)-3-Hydroxytetradecanoyl-[acyl-carrier protein]. (3R)-3-Hydroxytetradecanoyl-[acyl-carrier protein] + NADP+ <=> 3-Oxotetradecanoyl-[acp] + NADPH + H+ (R04566, EC 1.1.1.100). Catalysed by 3-oxoacyl-[acyl-carrier protein] reductase: RRU94_00340, RRU94_02000, RRU94_02665, RRU94_09435, RRU94_09440, RRU94_15590, RRU94_19305, fabG.
23. (3R)-3-Hydroxytetradecanoyl-[acyl-carrier protein] => trans-Tetradec-2-enoyl-[acp]. (3R)-3-Hydroxytetradecanoyl-[acyl-carrier protein] <=> trans-Tetradec-2-enoyl-[acp] + H2O (R04568, EC 4.2.1.59). Catalysed by 3-hydroxyacyl-[acyl-carrier-protein] dehydratase: fabZ.
24. trans-Tetradec-2-enoyl-[acp] => Tetradecanoyl-[acp]. Tetradecanoyl-[acp] + NAD+ <=> trans-Tetradec-2-enoyl-[acp] + NADH + H+ (R04966, EC 1.3.1.9). Catalysed by enoyl-[acyl-carrier protein] reductase I: fabI. Alternatively: Tetradecanoyl-[acp] + NADP+ <=> trans-Tetradec-2-enoyl-[acp] + NADPH + H+ (R04967, EC 1.3.1.10, 1.3.1.104). Catalysed by enoyl-[acyl-carrier protein] reductase I: fabI; enoyl-[acyl-carrier protein] reductase III: fabL.
25. Tetradecanoyl-[acp] + Malonyl-[acyl-carrier protein] => 3-Oxohexadecanoyl-[acp]. Tetradecanoyl-[acp] + Malonyl-[acyl-carrier protein] <=> 3-Oxohexadecanoyl-[acp] + CO2 + Acyl-carrier protein (R04968, EC 2.3.1.179). Catalysed by 3-oxoacyl-[acyl-carrier-protein] synthase II: fabF, RRU94_18405.
26. 3-Oxohexadecanoyl-[acp] => (3R)-3-Hydroxypalmitoyl-[acyl-carrier protein]. (3R)-3-Hydroxypalmitoyl-[acyl-carrier protein] + NADP+ <=> 3-Oxohexadecanoyl-[acp] + NADPH + H+ (R04543, EC 1.1.1.100). Catalysed by 3-oxoacyl-[acyl-carrier protein] reductase: RRU94_00340, RRU94_02000, RRU94_02665, RRU94_09435, RRU94_09440, RRU94_15590, RRU94_19305, fabG.
27. (3R)-3-Hydroxypalmitoyl-[acyl-carrier protein] => trans-Hexadec-2-enoyl-[acp]. (3R)-3-Hydroxypalmitoyl-[acyl-carrier protein] <=> trans-Hexadec-2-enoyl-[acp] + H2O (R04544, EC 4.2.1.59). Catalysed by 3-hydroxyacyl-[acyl-carrier-protein] dehydratase: fabZ.
28. trans-Hexadec-2-enoyl-[acp] => Hexadecanoyl-[acp]. Hexadecanoyl-[acp] + NAD+ <=> trans-Hexadec-2-enoyl-[acp] + NADH + H+ (R04969, EC 1.3.1.9). Catalysed by enoyl-[acyl-carrier protein] reductase I: fabI. Alternatively: Hexadecanoyl-[acp] + NADP+ <=> trans-Hexadec-2-enoyl-[acp] + NADPH + H+ (R04970, EC 1.3.1.10, 1.3.1.104). Catalysed by enoyl-[acyl-carrier protein] reductase I: fabI; enoyl-[acyl-carrier protein] reductase III: fabL.

[Reaction sequence 2 (genes listed for only part of it)]
1. Acetyl-CoA => Malonyl-CoA. ATP + Acetyl-CoA + HCO3- <=> ADP + Orthophosphate + Malonyl-CoA (R00742, EC 6.4.1.2). Catalysed by acetyl-CoA carboxylase, biotin carboxylase subunit: accC (RRU94_14660), RRU94_16740, accC (RRU94_22305); acetyl-CoA carboxylase carboxyl transferase subunit alpha: accA (RRU94_13315); acetyl-CoA carboxylase carboxyl transferase subunit beta: accD (RRU94_13310); acetyl-CoA carboxylase biotin carboxyl carrier protein: accB (RRU94_14655), RRU94_16745, accB (RRU94_22310).
2. Malonyl-CoA => Malonyl-[acyl-carrier protein]. Malonyl-CoA + Acyl-carrier protein <=> CoA + Malonyl-[acyl-carrier protein] (R01626, EC 2.3.1.39). Catalysed by [acyl-carrier-protein] S-malonyltransferase: fabD (RRU94_19785).
3. From the substrate of step 1: Acetyl-CoA => Acetyl-[acyl-carrier protein]. Reaction R01624. No gene is listed for this step.
4. Acetyl-[acyl-carrier protein] + Malonyl-[acyl-carrier protein] => Acetoacetyl-[acp]. Reaction R04355 (fabF, RRU94_18405), as in step 1 of reaction sequence 1.
- Alternative to steps 3-4: Acetyl-CoA + Malonyl-[acyl-carrier protein] => Acetoacetyl-[acp]. Acetyl-CoA + Malonyl-[acyl-carrier protein] <=> Acetoacetyl-[acp] + CoA + CO2 (R10707, EC 2.3.1.180). Catalysed by 3-oxoacyl-[acyl-carrier-protein] synthase III: RRU94_00215, RRU94_01775, RRU94_21390.

[Further reactions]
- (S)-3-Hydroxyhexadecanoyl-CoA <=> 3-Oxopalmitoyl-CoA. (S)-3-Hydroxyhexadecanoyl-CoA + NAD+ <=> 3-Oxopalmitoyl-CoA + NADH + H+ (R04737, EC 1.1.1.35). Catalysed by 3-hydroxyacyl-CoA dehydrogenase: RRU94_12375.
- 3-Oxopalmitoyl-CoA <=> Tetradecanoyl-CoA + Acetyl-CoA. Tetradecanoyl-CoA + Acetyl-CoA <=> CoA + 3-Oxopalmitoyl-CoA (R03991, EC 2.3.1.16). Catalysed by acetyl-CoA acyltransferase: RRU94_12380.
- (S)-3-Hydroxytetradecanoyl-CoA <=> 3-Oxotetradecanoyl-CoA. (S)-3-Hydroxytetradecanoyl-CoA + NAD+ <=> 3-Oxotetradecanoyl-CoA + NADH (R04739, EC 1.1.1.35). Catalysed by 3-hydroxyacyl-CoA dehydrogenase: RRU94_12375.
- 3-Oxotetradecanoyl-CoA <=> Lauroyl-CoA + Acetyl-CoA. Lauroyl-CoA + Acetyl-CoA <=> CoA + 3-Oxotetradecanoyl-CoA (R03858, EC 2.3.1.16). Catalysed by acetyl-CoA acyltransferase: RRU94_12380.
- (S)-3-Hydroxydodecanoyl-CoA <=> 3-Oxododecanoyl-CoA. (S)-3-Hydroxydodecanoyl-CoA + NAD+ <=> 3-Oxododecanoyl-CoA + NADH + H+ (R04741, EC 1.1.1.35). Catalysed by 3-hydroxyacyl-CoA dehydrogenase: RRU94_12375.
- 3-Oxododecanoyl-CoA <=> Decanoyl-CoA + Acetyl-CoA. Decanoyl-CoA + Acetyl-CoA <=> CoA + 3-Oxododecanoyl-CoA (R04742, EC 2.3.1.16). Catalysed by acetyl-CoA acyltransferase: RRU94_12380.
- (S)-Hydroxydecanoyl-CoA <=> 3-Oxodecanoyl-CoA. (S)-Hydroxydecanoyl-CoA + NAD+ <=> 3-Oxodecanoyl-CoA + NADH + H+ (R04743, EC 1.1.1.35). Catalysed by 3-hydroxyacyl-CoA dehydrogenase: RRU94_12375.
- 3-Oxodecanoyl-CoA <=> Octanoyl-CoA + Acetyl-CoA. Octanoyl-CoA + Acetyl-CoA <=> CoA + 3-Oxodecanoyl-CoA (R03778, EC 2.3.1.16). Catalysed by acetyl-CoA acyltransferase: RRU94_12380.
- (S)-3-Hydroxyoctanoyl-CoA <=> 3-Oxooctanoyl-CoA. (S)-3-Hydroxyoctanoyl-CoA + NAD+ <=> 3-Oxooctanoyl-CoA + NADH + H+ (R04745, EC 1.1.1.35). Catalysed by 3-hydroxyacyl-CoA dehydrogenase: RRU94_12375.
- 3-Oxooctanoyl-CoA <=> Hexanoyl-CoA + Acetyl-CoA. Hexanoyl-CoA + Acetyl-CoA <=> CoA + 3-Oxooctanoyl-CoA (R04747, EC 2.3.1.16). Catalysed by acetyl-CoA acyltransferase: RRU94_12380.
- Hexanoyl-CoA => trans-Hex-2-enoyl-CoA. Hexanoyl-CoA + FAD <=> trans-Hex-2-enoyl-CoA + FADH2 (R04751, EC 1.3.8.1). Catalysed by butyryl-CoA dehydrogenase: RRU94_09765.
- (S)-Hydroxyhexanoyl-CoA <=> 3-Oxohexanoyl-CoA. (S)-Hydroxyhexanoyl-CoA + NAD+ <=> 3-Oxohexanoyl-CoA + NADH + H+ (R04748, EC 1.1.1.35). Catalysed by 3-hydroxyacyl-CoA dehydrogenase: RRU94_12375.
- 3-Oxohexanoyl-CoA <=> Butanoyl-CoA + Acetyl-CoA. Acetyl-CoA + Butanoyl-CoA <=> CoA + 3-Oxohexanoyl-CoA (R01177, EC 2.3.1.16, 2.3.1.9). Catalysed by acetyl-CoA C-acetyltransferase: RRU94_04740, RRU94_16525; acetyl-CoA acyltransferase: RRU94_12380.
- Butanoyl-CoA <=> Crotonoyl-CoA. Butanoyl-CoA + FAD <=> FADH2 + Crotonoyl-CoA (R01175, EC 1.3.8.1). Catalysed by butyryl-CoA dehydrogenase: RRU94_09765.
- (S)-3-Hydroxybutanoyl-CoA <=> Acetoacetyl-CoA. (S)-3-Hydroxybutanoyl-CoA + NAD+ <=> Acetoacetyl-CoA + NADH + H+ (R01975, EC 1.1.1.35). Catalysed by 3-hydroxyacyl-CoA dehydrogenase: RRU94_12375.
- Acetoacetyl-CoA <=> Acetyl-CoA. 2 Acetyl-CoA <=> CoA + Acetoacetyl-CoA (R00238, EC 2.3.1.16, 2.3.1.9). Catalysed by acetyl-CoA C-acetyltransferase: RRU94_04740, RRU94_16525; acetyl-CoA acyltransferase: RRU94_12380.
- Hexadecanoic acid => Palmitoyl-CoA. ATP + Hexadecanoic acid + CoA <=> AMP + Palmitoyl-CoA + Diphosphate (R01280, EC 6.2.1.3). Catalysed by long-chain-fatty-acid---CoA ligase: RRU94_13490, RRU94_21485.
- Hexadecanoyl-[acp] => 3-Oxostearoyl-[acp]. Hexadecanoyl-[acp] + Malonyl-[acyl-carrier protein] <=> 3-Oxostearoyl-[acp] + Acyl-carrier protein + CO2 (R07762, EC 2.3.1.179). Catalysed by 3-oxoacyl-[acyl-carrier-protein] synthase II: fabF, RRU94_18405.
- 3-Oxostearoyl-[acp] => (3R)-3-Hydroxyoctadecanoyl-[acyl-carrier protein]. 3-Oxostearoyl-[acp] + NADPH + H+ <=> (3R)-3-Hydroxyoctadecanoyl-[acyl-carrier protein] + NADP+ (R07763, EC 1.1.1.100). Catalysed by 3-oxoacyl-[acyl-carrier protein] reductase: RRU94_00340, RRU94_02000, RRU94_02665, RRU94_09435, RRU94_09440, RRU94_15590, RRU94_19305, fabG.
- (3R)-3-Hydroxyoctadecanoyl-[acyl-carrier protein] => (2E)-Octadecenoyl-[acp]. (3R)-3-Hydroxyoctadecanoyl-[acyl-carrier protein] <=> (2E)-Octadecenoyl-[acp] + H2O (R07764, EC 2.3.1.-, 4.2.1.-). Catalysed by 3-hydroxyacyl-[acyl-carrier-protein] dehydratase: fabZ.
- (2E)-Octadecenoyl-[acp] => Octadecanoyl-[acyl-carrier protein]. (2E)-Octadecenoyl-[acp] + NADH + H+ <=> Octadecanoyl-[acyl-carrier protein] + NAD+ (R07765, EC 1.3.1.9). Catalysed by enoyl-[acyl-carrier protein] reductase I: fabI.

This pathway is Fatty acid metabolism - Domibacillus sp. DTU_2020_1001157_1_SI_ALB_TIR_016.
KEGG pathway dom01212
Class: Pathway map

[Modules complete in this genome]
- beta-Oxidation, acyl-CoA synthesis (M00086)
- Fatty acid biosynthesis, initiation (M00082)
- Fatty acid biosynthesis, elongation (M00083)
